beta-Alanine metabolism - Burkholderia pseudomallei NAU35A-3
KEGG pathway bpsa00410
Organism: Burkholderia pseudomallei NAU35A-3 (Prokaryotes > Bacteria > Betaproteobacteria > Burkholderia)
Projected from a reference pathway through KEGG orthologs, so not all of it need apply to this organism.
Class: Metabolism > Metabolism of other amino acids

## Reactions
* Propenoyl-CoA <=> 3-Hydroxypropionyl-CoA. 3-Hydroxypropionyl-CoA <=> Propenoyl-CoA + H2O (R03045, EC 4.2.1.17). Catalysed by enoyl-CoA hydratase: BBU_2510; 3-hydroxyacyl-CoA dehydrogenase / enoyl-CoA hydratase / 3-hydroxybutyryl-CoA epimerase: BBU_2040.
* 3-Oxopropanoate => Acetyl-CoA. 3-Oxopropanoate + CoA + NAD+ <=> Acetyl-CoA + CO2 + NADH + H+ (R00705, EC 1.2.1.18, 1.2.1.27). Catalysed by malonate-semialdehyde dehydrogenase (acetylating) / methylmalonate-semialdehyde dehydrogenase: mmsA (BBU_2115), mmsA (BBU_5298), mmsA (BBU_5427).
* 3-Oxopropanoate => Acetyl-CoA. 3-Oxopropanoate + CoA + NADP+ <=> Acetyl-CoA + CO2 + NADPH + H+ (R00706, EC 1.2.1.18). Catalysed by malonate-semialdehyde dehydrogenase (acetylating) / methylmalonate-semialdehyde dehydrogenase: mmsA.
* 3-Oxopropanoate <=> beta-Alanine. L-Alanine + 3-Oxopropanoate <=> Pyruvate + beta-Alanine (R00907, EC 2.6.1.18). Catalysed by beta-alanine--pyruvate transaminase: BBU_2914, BBU_5299.
* beta-Alanine <=> 3-Oxopropanoate. beta-Alanine + 2-Oxoglutarate <=> 3-Oxopropanoate + L-Glutamate (R00908, EC 2.6.1.19). Catalysed by 4-aminobutyrate aminotransferase: gabT (BBU_5843).
* beta-Alanine => Pantothenate. ATP + (R)-Pantoate + beta-Alanine <=> AMP + Diphosphate + Pantothenate (R02473, EC 6.3.2.1). Catalysed by pantoate--beta-alanine ligase: panC (BBU_1189).
* L-Aspartate => beta-Alanine. L-Aspartate <=> beta-Alanine + CO2 (R00489, EC 4.1.1.11). Catalysed by aspartate 1-decarboxylase: panD (BBU_1190).
* 3-Ureidopropionate <=> beta-Alanine. 3-Ureidopropionate + H2O <=> beta-Alanine + CO2 + Ammonia (R00905, EC 3.5.1.6). Catalysed by beta-ureidopropionase / N-carbamoyl-L-amino-acid hydrolase: BBU_1110, BBU_375.
* 3-Aminopropanal => beta-Alanine. 3-Aminopropanal + NAD+ + H2O <=> beta-Alanine + NADH + H+ (R00904, EC 1.2.1.3). Catalysed by aldehyde dehydrogenase (NAD+): BBU_1160, BBU_248.
* 4-Aminobutyraldehyde => 4-Aminobutanoate. 4-Aminobutyraldehyde + NAD+ + H2O <=> 4-Aminobutanoate + NADH + H+ (R02549, EC 1.2.1.19, 1.2.1.3). Catalysed by aldehyde dehydrogenase (NAD+): BBU_1160, BBU_248; aminobutyraldehyde dehydrogenase: prr (BBU_5812).

## Compounds on the reference map, across all species
Acetyl-CoA; L-Aspartate; Malonyl-CoA; beta-Alanine; Propanoyl-CoA; Uracil; L-Histidine; 3-Oxopropanoate; Spermidine; 4-Aminobutanoate; Malonate; Carnosine; 5,6-Dihydrouracil; 4-Aminobutyraldehyde; Spermine; Propynoate; Pantothenate; Propenoyl-CoA; 1,3-Diaminopropane; 3-Hydroxypropanoate; N-Acetyl-beta-alanine; beta-Alanyl-N(pi)-methyl-L-histidine; beta-Alanyl-CoA; 3-Ureidopropionate; D-4'-Phosphopantothenate; Quinolinate; beta-Alanyl-L-arginine; beta-Alanyl-L-lysine; 3-Aminopropanal; 3-Hydroxypropionyl-CoA; beta-Nitropropanoate; 3-Aminopropiononitrile

## Related pathways
* Fatty acid biosynthesis; Pyrimidine metabolism; Alanine, aspartate and glutamate metabolism; Arginine and proline metabolism; Cyanoamino acid metabolism; Propanoate metabolism; Pantothenate and CoA biosynthesis
